One subsystem of AGORA 1.03 Lactobacillus animalis KCTC 3501, a genome-scale metabolic model of Lactobacillus animalis KCTC 3501: 4 reactions and 5 genes.

1. Glycoaldehyde:CO2 ligase
   CO2 + glycolaldehyde -> H+ + 3-hydroxypyruvate  (cytosol)
   Genes: g.3735.peg.757

2. Glycerate Kinase, EC 2.7.1.165, 2.7.1.31
   ATP + D-glycerate -> D-Glycerate 2-phosphate + ADP + H+  (cytosol)
   Genes: g.3735.peg.769 or g.3735.peg.659

3. lacaldehyde reductase (S-propane-1,2-diol forming), EC 1.1.1.77
   H+ + (S)-lactaldehyde + NADH <-> (S)-propane-1,2-diol + NAD+  (cytosol)
   Genes: ((g.3735.peg.1386)) or ((g.3735.peg.1386))

4. Phosphoglycolate Phosphatase, EC 3.1.3.18
   2-phosphonatoglycolate(3-) + H2O -> glycolate + phosphate  (cytosol)
   Genes: g.3735.peg.1726

Subsystem: Glyoxylate and dicarboxylate metabolism